# Aminobenzoate degradation - Campylobacter jejuni subsp. jejuni 00-2538
KEGG pathway cjeu00627
Organism: Campylobacter jejuni subsp. jejuni 00-2538 (Prokaryotes > Bacteria > Campylobacterota > Campylobacter)
The steps and any description are KEGG's general ones. This genome's genes are matched to them by orthology.
Class: Metabolism > Xenobiotics biodegradation and metabolism

[Reactions]
- Phenol => 4-Hydroxybenzoate. 4-Hydroxybenzoate <=> Phenol + CO2 (R01238, EC 4.1.1.61). Catalysed by flavin prenyltransferase: N565_00791.
- Benzonitrile => Benzoate. Benzonitrile + 2 H2O <=> Benzoate + Ammonia (R05591, EC 3.5.5.1). Catalysed by nitrilase: N565_01069.
